Cardiolipin Biosynthesis CL(i-12:0/i-15:0/i-15:0/22:0) (SMP0401692)

Organism: Homo sapiens
Category: Metabolite Pathway / Metabolic

Summary
Cardiolipin (CL) is an important component of the inner mitochondrial membrane where it constitutes about 20% of the total lipid composition. It is essential for the optimal function of numerous enzymes that are involved in mitochondrial energy metabolism (Wikipedia). Cardiolipin biosynthesis occurs mainly in the mitochondria, but there also exists an alternative synthesis route for CDP-diacylglycerol that takes place in the endoplasmic reticulum. This second route may supplement this pathway. All membrane-localized enzymes are coloured dark green in the image. First, dihydroxyacetone phosphate (or glycerone phosphate) from glycolysis is used by the cytosolic enzyme glycerol-3-phosphate dehydrogenase [NAD(+)] to synthesize sn-glycerol 3-phosphate. Second, the mitochondrial outer membrane enzyme glycerol-3-phosphate acyltransferase esterifies an acyl-group to the sn-1 position of sn-glycerol 3-phosphate to form 1-acyl-sn-glycerol 3-phosphate (lysophosphatidic acid or LPA). Third, the enzyme 1-acyl-sn-glycerol-3-phosphate acyltransferase converts LPA into phosphatidic acid (PA or 1,2-diacyl-sn-glycerol 3-phosphate) by esterifying an acyl-group to the sn-2 position of the glycerol backbone. PA is then transferred to the inner mitochondrial membrane to continue cardiolipin synthesis. Fourth, magnesium-dependent phosphatidate cytidylyltransferase catalyzes the conversion of PA into CDP-diacylglycerol. Fifth, CDP-diacylglycerol--glycerol-3-phosphate 3-phosphatidyltransferase synthesizes phosphatidylglycerophosphate (PGP). Sixth, phosphatidylglycerophosphatase and protein-tyrosine phosphatase dephosphorylates PGP to form phosphatidylglycerol (PG). Last, cardiolipin synthase catalyzes the synthesis of cardiolipin by transferring a phosphatidyl group from a second CDP-diacylglycerol to PG. It requires a divalent metal cation cofactor.

Proteins
Glycerol-3-phosphate dehydrogenase [NAD(+)], cytoplasmic (GPD1, P21695); 1-Acyl-sn-glycerol-3-phosphate acyltransferase epsilon (AGPAT5, Q9NUQ2); Phosphatidate cytidylyltransferase 2 (CDS2, O95674); CDP-diacylglycerol--glycerol-3-phosphate 3-phosphatidyltransferase, mitochondrial (PGS1, Q32NB8); Phosphatidylglycerophosphatase and protein-tyrosine phosphatase 1 (PTPMT1, Q8WUK0); Cardiolipin synthase (CRLS1, Q9UJA2); Glycerol-3-phosphate acyltransferase

Genes in the diagram
GPAM

Metabolites
CDP-DG(i-12:0/i-15:0); Coenzyme A; Cytidine monophosphate; Cytidine triphosphate; Dihydroxyacetone phosphate; Glycerol 3-phosphate; Hydrogen Ion; Isododecanoyl-CoA; Isopentadecanoyl-CoA; LysoPA(i-12:0/0:0); NAD; NADH; PA(i-12:0/i-15:0); PG(16:0/16:0); PGP(i-12:0/i-15:0); Phosphate; Pyrophosphate; Water

Reactions among these elements
1. Dihydroxyacetone phosphate + NADH => Glycerol 3-phosphate + NAD; catalyst: Glycerol-3-phosphate dehydrogenase [NAD(+)], cytoplasmic (GPD1)
2. Isododecanoyl-CoA + Glycerol 3-phosphate => Coenzyme A + LysoPA(i-12:0/0:0); catalyst: Glycerol-3-phosphate acyltransferase (GPAM)
3. LysoPA(i-12:0/0:0) + Isopentadecanoyl-CoA => PA(i-12:0/i-15:0) + Coenzyme A; catalyst: 1-Acyl-sn-glycerol-3-phosphate acyltransferase epsilon (AGPAT5)
4. Cytidine triphosphate + PA(i-12:0/i-15:0) => Pyrophosphate + CDP-DG(i-12:0/i-15:0); catalyst: Phosphatidate cytidylyltransferase 2 (CDS2)
5. CDP-DG(i-12:0/i-15:0) + Glycerol 3-phosphate => PGP(i-12:0/i-15:0) + Cytidine monophosphate; catalyst: CDP-diacylglycerol--glycerol-3-phosphate 3-phosphatidyltransferase, mitochondrial (PGS1)

References
PMID 16678169, PMID 21173190, PMID 22409430, PMID 16460752, PMID 24549054, PMID 7772607, PMID 14702039, PMID 17974005